Membrane bioenergetics in Micromonospora aurantiaca ATCC 27029
Subsystem of EMBL GEMs Micromonospora aurantiaca ATCC 27029, a genome-scale metabolic model of Micromonospora aurantiaca ATCC 27029. It holds 3 reactions and 4 genes.
The model file names no subsystems; reactions are grouped by the subsystem or pathway that their identifiers have in BiGG, VMH, KEGG or MetaCyc, so a group may be only a fragment of its pathway.

reaction | equation | compartment | EC | gene rule | PMID
FMNRy: FMN reductase  NADPH dependent | FMN + H+ + Nicotinamide adenine dinucleotide phosphate - reduced => Nicotinamide adenine dinucleotide phosphate + Flavin mononucleotide reduced | cytosol | - | - | -
CYTB_B2: Menaquinol oxidase  71 protons | 2 H+ [cytosol] + 0.5 O2 [cytosol] + Menaquinol 7 [cytosol] => H2O [cytosol] + 2 H+ [extracellular space] + Menaquinone 7 [cytosol] | several | - | WP_013284003.1 and WP_013286337.1 | -
NADH4: NADH dehydrogenase  Menaquinone 7  no proton | H+ + Nicotinamide adenine dinucleotide - reduced + Menaquinone 7 => Nicotinamide adenine dinucleotide + Menaquinol 7 | cytosol | - | WP_013284111.1 or WP_013285980.1 | -

Genes: WP_013284003.1, WP_013286337.1, WP_013284111.1, WP_013285980.1